D2R05 (sirno/niche_expansion_data): Transport
Organism: an organism or community that the file does not name
109 reactions and 77 genes.
The model file names no subsystems; reactions are grouped by the subsystem or pathway that their identifiers have in BiGG, VMH, KEGG or MetaCyc, so a group may be only a fragment of its pathway.

reaction | equation | compartment | EC | gene rule | PMID
ACGApts: N-Acetyl-D-glucosamine transport via PEP:Pyr PTS | Phosphoenolpyruvate [cytosol] + N-Acetyl-D-glucosamine [extracellular space] => N-Acetyl-D-glucosamine 6-phosphate [cytosol] + Pyruvate [cytosol] | several | - | SEED_fig_6666666_289148_peg_1234 or (SEED_fig_6666666_289148_peg_1234 and SEED_fig_6666666_289148_peg_696) | -
ADNt2: Adenosine transport in via proton symport | Adenosine [extracellular space] + H+ [extracellular space] => Adenosine [cytosol] + H+ [cytosol] | several | - | SEED_fig_6666666_289148_peg_1485 | -
ARBt2r: L-arabinose transport via proton symport | L-Arabinose [extracellular space] + H+ [extracellular space] <=> L-Arabinose [cytosol] + H+ [cytosol] | several | - | SEED_fig_6666666_289148_peg_2902 or SEED_fig_6666666_289148_peg_3329 | -
ASPabc: L-aspartate transport via ABC system | ATP [cytosol] + H2O [cytosol] + L-Aspartate [extracellular space] => ADP [cytosol] + L-Aspartate [cytosol] + H+ [cytosol] + Phosphate [cytosol] | several | 3.6.3.21 | SEED_fig_6666666_289148_peg_3551 | -
ASPt2r: L aspartate reversible transport via proton symport | L-Aspartate [extracellular space] + H+ [extracellular space] <=> L-Aspartate [cytosol] + H+ [cytosol] | several | - | SEED_fig_6666666_289148_peg_3754 | -
BUTSabc: Butanesulfonate transport via ABC system | ATP [cytosol] + H2O [cytosol] + Butanesulfonate [extracellular space] => ADP [cytosol] + H+ [cytosol] + Phosphate [cytosol] + Butanesulfonate [cytosol] | several | - | SEED_fig_6666666_289148_peg_2194 and SEED_fig_6666666_289148_peg_2195 | -
CD2t4: Cadminum transport out via antiport | Cadmium [cytosol] + H+ [extracellular space] + Potassium [extracellular space] => H+ [cytosol] + Potassium [cytosol] + Cadmium [extracellular space] | several | - | SEED_fig_6666666_289148_peg_2017 | -
CHLabc: Choline transport via ABC system | ATP [cytosol] + H2O [cytosol] + Choline [extracellular space] => ADP [cytosol] + Choline [cytosol] + H+ [cytosol] + Phosphate [cytosol] | several | - | SEED_fig_6666666_289148_peg_3878 or (SEED_fig_6666666_289148_peg_3688 and SEED_fig_6666666_289148_peg_4018) | -
CHOLSabc_1: Choline sulfate transport in via ABC system | ATP [cytosol] + H2O [cytosol] + Choline sulfate [extracellular space] => ADP [cytosol] + H+ [cytosol] + Phosphate [cytosol] + Choline sulfate [cytosol] | several | - | SEED_fig_6666666_289148_peg_3878 | -
CRO4t3: Chromate transport out via proton antiport | H+ [extracellular space] + Chromate [cytosol] => H+ [cytosol] + Chromate [extracellular space] | several | - | - | -
CSNt2: Cytosine transport in via proton symport | Cytosine [extracellular space] + H+ [extracellular space] => Cytosine [cytosol] + H+ [cytosol] | several | - | SEED_fig_6666666_289148_peg_3596 | -
Cut1: Copper export via ATPase | ATP [cytosol] + Cu2+ [cytosol] + H2O [cytosol] => ADP [cytosol] + H+ [cytosol] + Phosphate [cytosol] + Cu2+ [extracellular space] | several | 3.6.3.4 | SEED_fig_6666666_289148_peg_1786 | -
CYTDt2: Cytidine transport in via proton symport | Cytidine [extracellular space] + H+ [extracellular space] => Cytidine [cytosol] + H+ [cytosol] | several | - | SEED_fig_6666666_289148_peg_1485 | -
DACTt3: Diacetyl transport out via proton antiport | H+ [extracellular space] + Diacetyl [cytosol] => H+ [cytosol] + Diacetyl [extracellular space] | several | - | - | -
DALAt2r: D-alanine transport via proton symport | D-Alanine [extracellular space] + H+ [extracellular space] <=> D-Alanine [cytosol] + H+ [cytosol] | several | - | SEED_fig_6666666_289148_peg_3704 or SEED_fig_6666666_289148_peg_523 | -
DEXTRINt2: Dextrin transport in via proton symport | H+ [extracellular space] + Dextrin [extracellular space] => H+ [cytosol] + Dextrin [cytosol] | several | - | - | -
DSERt2: D-serine transport via proton symport | H+ [extracellular space] + D-Serine [extracellular space] <=> H+ [cytosol] + D-Serine [cytosol] | several | - | SEED_fig_6666666_289148_peg_3704 | -
DXYLUDtex: 1-deoxy-d-xyluose transport | 1-deoxy-D-xylulose [extracellular space] <=> 1-deoxy-D-xylulose [periplasm] | several | - | - | -
ETHSabc: Ethanesulfonate transport via ABC system | ATP [cytosol] + H2O [cytosol] + Ethanesulfonate [extracellular space] => ADP [cytosol] + H+ [cytosol] + Phosphate [cytosol] + Ethanesulfonate [cytosol] | several | - | SEED_fig_6666666_289148_peg_2194 and SEED_fig_6666666_289148_peg_2195 | -
FE2abc: Iron (II) transport via ABC system | ATP [cytosol] + H2O [cytosol] + Fe2+ [extracellular space] => ADP [cytosol] + Fe2+ [cytosol] + H+ [cytosol] + Phosphate [cytosol] | several | - | SEED_fig_6666666_289148_peg_246 or SEED_fig_6666666_289148_peg_3551 or SEED_fig_6666666_289148_peg_674 | -
FE3abc: Iron (III) transport via ABC system | ATP [cytosol] + H2O [cytosol] + Fe3+ [extracellular space] => ADP [cytosol] + Fe3+ [cytosol] + H+ [cytosol] + Phosphate [cytosol] | several | 3.6.3.30 | SEED_fig_6666666_289148_peg_1153 or SEED_fig_6666666_289148_peg_246 or SEED_fig_6666666_289148_peg_492 or (SEED_fig_6666666_289148_peg_1153 and SEED_fig_6666666_289148_peg_492) | -
FE3t: Ferric iron uptake, plasma membrane | Fe3+ [extracellular space] => Fe3+ [cytosol] | several | - | SEED_fig_6666666_289148_peg_1030 | -
FEDCabc: Iron  III  dicitrate transport via ABC system | ATP [cytosol] + H2O [cytosol] + 2 Citrate [extracellular space] + Fe3+ [extracellular space] => ADP [cytosol] + 2 Citrate [cytosol] + Fe3+ [cytosol] + H+ [cytosol] + Phosphate [cytosol] | several | - | SEED_fig_6666666_289148_peg_1153 or SEED_fig_6666666_289148_peg_807 | -
FORt2: Formate transport in via proton symport | Formate [extracellular space] + H+ [extracellular space] => Formate [cytosol] + H+ [cytosol] | several | - | SEED_fig_6666666_289148_peg_2040 | -
FRUpts: D-fructose transport via PEP:Pyr PTS | Phosphoenolpyruvate [cytosol] + D-Fructose [extracellular space] => D-Fructose 1-phosphate [cytosol] + Pyruvate [cytosol] | several | - | SEED_fig_6666666_289148_peg_1234 or SEED_fig_6666666_289148_peg_1880 or (SEED_fig_6666666_289148_peg_1234 and SEED_fig_6666666_289148_peg_1880) | -
FRUt3: D-fructose transport in via proton symport (periplasm) | D-Fructose [periplasm] + H+ [periplasm] => D-Fructose [cytosol] + H+ [cytosol] | several | - | SEED_fig_6666666_289148_peg_2343 | -
GALCTNt2r: D-galactonate transport via proton symport, reversible | D-Galactonate [extracellular space] + H+ [extracellular space] <=> D-Galactonate [cytosol] + H+ [cytosol] | several | - | - | -
GALt2: D galactose transport in via proton symport | D-Galactose [extracellular space] + H+ [extracellular space] => D-Galactose [cytosol] + H+ [cytosol] | several | - | SEED_fig_6666666_289148_peg_2902 or SEED_fig_6666666_289148_peg_565 | -
GALTpts: Galactitol transport via PEP:Pyr PTS | Phosphoenolpyruvate [cytosol] + Galactitol [extracellular space] => Galactitol 1-phosphate [cytosol] + Pyruvate [cytosol] | several | - | SEED_fig_6666666_289148_peg_1234 | -
GALURt2r: D-galacturonate transport via proton symport, reversible | D-Galacturonate [extracellular space] + H+ [extracellular space] <=> D-Galacturonate [cytosol] + H+ [cytosol] | several | - | SEED_fig_6666666_289148_peg_2269 or SEED_fig_6666666_289148_peg_4186 | -
GAMpts: D-glucosamine transport via PEP:Pyr PTS | Phosphoenolpyruvate [cytosol] + D-Glucosamine [extracellular space] => D-Glucosamine 6-phosphate [cytosol] + Pyruvate [cytosol] | several | - | SEED_fig_6666666_289148_peg_1234 | -
GLCabc: D-glucose transport via ABC system | ATP [cytosol] + H2O [cytosol] + D-Glucose [extracellular space] => ADP [cytosol] + D-Glucose [cytosol] + H+ [cytosol] + Phosphate [cytosol] | several | 3.6.3.17 | SEED_fig_6666666_289148_peg_2627 | -
GLCNt2ir: D gluconate transport via proton symport | H+ [extracellular space] + D Gluconate [extracellular space] => H+ [cytosol] + D Gluconate [cytosol] | several | - | SEED_fig_6666666_289148_peg_1822 | -
GLCNt2r: D-gluconate transport via proton symport, reversible | D-Gluconate [extracellular space] + H+ [extracellular space] <=> D-Gluconate [cytosol] + H+ [cytosol] | several | - | SEED_fig_6666666_289148_peg_1822 | -
GLCpts: D-glucose transport via PEP:Pyr PTS | Phosphoenolpyruvate [cytosol] + D-Glucose [extracellular space] => D-Glucose 6-phosphate [cytosol] + Pyruvate [cytosol] | several | - | SEED_fig_6666666_289148_peg_1234 or (SEED_fig_6666666_289148_peg_1234 and SEED_fig_6666666_289148_peg_696) | -
GLCURt2r: D-glucuronate transport via proton symport, reversible | D-Glucuronate [extracellular space] + H+ [extracellular space] <=> D-Glucuronate [cytosol] + H+ [cytosol] | several | - | SEED_fig_6666666_289148_peg_2269 or SEED_fig_6666666_289148_peg_4186 | -
GLNabc: L-glutamine transport via ABC system | ATP [cytosol] + H2O [cytosol] + L-Glutamine [extracellular space] => ADP [cytosol] + L-Glutamine [cytosol] + H+ [cytosol] + Phosphate [cytosol] | several | 3.6.3.21 | SEED_fig_6666666_289148_peg_1481 or SEED_fig_6666666_289148_peg_2048 or SEED_fig_6666666_289148_peg_3184 | -
GLUabc: L-glutamate transport via ABC system | ATP [cytosol] + H2O [cytosol] + L-Glutamate [extracellular space] => ADP [cytosol] + L-Glutamate [cytosol] + H+ [cytosol] + Phosphate [cytosol] | several | 3.6.3.21 | SEED_fig_6666666_289148_peg_3551 | -
GLUt2r: L glutamate transport via proton symport  reversible | L-Glutamate [extracellular space] + H+ [extracellular space] <=> L-Glutamate [cytosol] + H+ [cytosol] | several | - | SEED_fig_6666666_289148_peg_3754 | -
GLUCAN2abc: Glucan transport via ATP transporter | ATP [cytosol] + H2O [cytosol] + Beta-1,3/1,4-glucan (Barley, n=6, Glc beta1->3,4 Glc) [extracellular space] => ADP [cytosol] + H+ [cytosol] + Phosphate [cytosol] + Beta-1,3/1,4-glucan (Barley, n=6, Glc beta1->3,4 Glc) [cytosol] | several | - | - | -
GLUCANabc: Glucan transport via ATP transporter | ATP [cytosol] + H2O [cytosol] + Beta-1,3/1,4-glucan (Barley, n=4, Glc beta1->3,4 Glc) [extracellular space] => ADP [cytosol] + H+ [cytosol] + Phosphate [cytosol] + Beta-1,3/1,4-glucan (Barley, n=4, Glc beta1->3,4 Glc) [cytosol] | several | - | - | -
GLUt4: Na+/glutamate symport | L-Glutamate [extracellular space] + Sodium [extracellular space] => L-Glutamate [cytosol] + Sodium [cytosol] | several | - | SEED_fig_6666666_289148_peg_3754 | -
GLYabcpp: Glycine transport via ABC system | ATP [cytosol] + H2O [cytosol] + Glycine [periplasm] => ADP [cytosol] + Glycine [cytosol] + H+ [cytosol] + Phosphate [cytosol] | several | - | SEED_fig_6666666_289148_peg_2048 | -
GLYBabc: Glycine betaine transport via ABC system | ATP [cytosol] + H2O [cytosol] + Glycine betaine [extracellular space] => ADP [cytosol] + Glycine betaine [cytosol] + H+ [cytosol] + Phosphate [cytosol] | several | - | SEED_fig_6666666_289148_peg_3878 | -
GLYBt2r: Glycine betaine transport via proton symport, reversible | Glycine betaine [extracellular space] + H+ [extracellular space] <=> Glycine betaine [cytosol] + H+ [cytosol] | several | - | - | -
GLYC3Pabc: Sn-Glycerol 3-phosphate transport via ABC system | ATP [cytosol] + H2O [cytosol] + Glycerol 3-phosphate [extracellular space] => ADP [cytosol] + Glycerol 3-phosphate [cytosol] + H+ [cytosol] + Phosphate [cytosol] | several | 3.6.3.20 | SEED_fig_6666666_289148_peg_2627 and SEED_fig_6666666_289148_peg_2628 | -
HCO3abc: Bicarbonate transport via ABC | ATP [cytosol] + H2O [cytosol] + Bicarbonate [extracellular space] => ADP [cytosol] + H+ [cytosol] + Bicarbonate [cytosol] + Phosphate [cytosol] | several | - | SEED_fig_6666666_289148_peg_2195 | -
HDCAt2pp: Hexadecanoate transport via proton symport | H+ [periplasm] + Hexadecanoate (n-C16:0) [periplasm] => H+ [cytosol] + Hexadecanoate (n-C16:0) [cytosol] | several | - | SEED_fig_6666666_289148_peg_486 | -
HEXSabc: Hexanesulfonate transport via ABC system | ATP [cytosol] + H2O [cytosol] + Hexanesulfonate [extracellular space] => ADP [cytosol] + H+ [cytosol] + Phosphate [cytosol] + Hexanesulfonate [cytosol] | several | - | SEED_fig_6666666_289148_peg_2194 and SEED_fig_6666666_289148_peg_2195 | -
HISabc: L-histidine transport via ABC system | ATP [cytosol] + H2O [cytosol] + L-Histidine [extracellular space] => ADP [cytosol] + H+ [cytosol] + L-Histidine [cytosol] + Phosphate [cytosol] | several | 3.6.3.21 | SEED_fig_6666666_289148_peg_492 | -
ID3ACALDt: Indoleacetaldehyde transport  extracellular | Indole 3 acetaldehyde [cytosol] <=> Indole 3 acetaldehyde [extracellular space] | several | - | - | -
INSTt2: Inositol transport in via proton symport | H+ [extracellular space] + Myo-Inositol [extracellular space] <=> H+ [cytosol] + Myo-Inositol [cytosol] | several | - | - | -
ISTNTabc: Isethionate transport via ABC system | ATP [cytosol] + H2O [cytosol] + Isethionate [extracellular space] => ADP [cytosol] + H+ [cytosol] + Phosphate [cytosol] + Isethionate [cytosol] | several | - | SEED_fig_6666666_289148_peg_2194 and SEED_fig_6666666_289148_peg_2195 | -
Kt1: Potassium transport via uniport (facilitated diffusion) | Potassium [extracellular space] => Potassium [cytosol] | several | - | SEED_fig_6666666_289148_peg_3170 | -
LCYSTabc: Cysteate transport via ABC system | ATP [cytosol] + H2O [cytosol] + L-Cysteate [extracellular space] => ADP [cytosol] + H+ [cytosol] + Phosphate [cytosol] + L-Cysteate [cytosol] | several | - | SEED_fig_6666666_289148_peg_2194 and SEED_fig_6666666_289148_peg_2195 | -
LMN2abc: Laminoribiose transport via ABC-transporter | ATP [cytosol] + H2O [cytosol] + Laminaribiose [extracellular space] => ADP [cytosol] + H+ [cytosol] + Phosphate [cytosol] + Laminaribiose [cytosol] | several | - | - | -
MAL_Dt2: D malate transport in via proton symport | H+ [extracellular space] + D-Malate [extracellular space] => H+ [cytosol] + D-Malate [cytosol] | several | - | - | -
MALt10: Malate HNa lactate antiporter | L-Lactate [cytosol] + Sodium [cytosol] + 2 H+ [extracellular space] + L-Malate [extracellular space] => 2 H+ [cytosol] + L-Malate [cytosol] + L-Lactate [extracellular space] + Sodium [extracellular space] | several | - | SEED_fig_6666666_289148_peg_3838 | -
MALTabc: Maltose transport via ABC system | ATP [cytosol] + H2O [cytosol] + Maltose [extracellular space] => ADP [cytosol] + H+ [cytosol] + Maltose [cytosol] + Phosphate [cytosol] | several | 3.6.3.19 | SEED_fig_6666666_289148_peg_2626 or SEED_fig_6666666_289148_peg_2627 | -
MALTHPabc | ATP [cytosol] + H2O [cytosol] + Maltoheptaose [extracellular space] => ADP [cytosol] + H+ [cytosol] + Maltoheptaose [cytosol] + Phosphate [cytosol] | several | - | SEED_fig_6666666_289148_peg_2627 | -
MALTHXabc: Maltohexaose transport via ABC system | ATP [cytosol] + H2O [cytosol] + Maltohexaose [extracellular space] => ADP [cytosol] + H+ [cytosol] + Maltohexaose [cytosol] + Phosphate [cytosol] | several | - | SEED_fig_6666666_289148_peg_2626 | -
MALTTRabc: Maltotriose transport via ABC system | ATP [cytosol] + H2O [cytosol] + Maltotriose [extracellular space] => ADP [cytosol] + H+ [cytosol] + Maltotriose [cytosol] + Phosphate [cytosol] | several | 3.6.3 | SEED_fig_6666666_289148_peg_2626 | -
MANpts: D-mannose transport via PEP:Pyr PTS | Phosphoenolpyruvate [cytosol] + D-Mannose [extracellular space] => D-Mannose 6-phosphate [cytosol] + Pyruvate [cytosol] | several | - | SEED_fig_6666666_289148_peg_1234 | -
METabc: L-methionine transport via ABC system | ATP [cytosol] + H2O [cytosol] + L-Methionine [extracellular space] => ADP [cytosol] + H+ [cytosol] + L-Methionine [cytosol] + Phosphate [cytosol] | several | - | SEED_fig_6666666_289148_peg_1366 or SEED_fig_6666666_289148_peg_3184 | -
METSabc: L methionine S oxide transport via ABC system | ATP [cytosol] + H2O [cytosol] + L Methionine S oxide [extracellular space] => ADP [cytosol] + H+ [cytosol] + Phosphate [cytosol] + L Methionine S oxide [cytosol] | several | - | SEED_fig_6666666_289148_peg_1366 or SEED_fig_6666666_289148_peg_3184 | -
MGt5: Magnesium transport in/out via permease (no H+) | Magnesium [extracellular space] => Magnesium [cytosol] | several | - | SEED_fig_6666666_289148_peg_1299 or SEED_fig_6666666_289148_peg_1877 or SEED_fig_6666666_289148_peg_578 | -
MNabc: Manganese transport via ABC system | ATP [cytosol] + H2O [cytosol] + Mn2+ [extracellular space] => ADP [cytosol] + H+ [cytosol] + Mn2+ [cytosol] + Phosphate [cytosol] | several | 3.6.3.35 | SEED_fig_6666666_289148_peg_1481 or SEED_fig_6666666_289148_peg_3849 | -
MNt2: Manganese transport in via proton symport | H+ [extracellular space] + Mn2+ [extracellular space] => H+ [cytosol] + Mn2+ [cytosol] | several | - | SEED_fig_6666666_289148_peg_2833 or SEED_fig_6666666_289148_peg_2915 | -
MOBDabc: Molybdate transport via ABC system | ATP [cytosol] + H2O [cytosol] + Molybdate [extracellular space] => ADP [cytosol] + H+ [cytosol] + Molybdate [cytosol] + Phosphate [cytosol] | several | 3.6.3.29 | SEED_fig_6666666_289148_peg_617 or SEED_fig_6666666_289148_peg_618 | -
MSO3abc: Methanesulfonate transport via ABC system | ATP [cytosol] + H2O [cytosol] + Methanesulfonate [extracellular space] => ADP [cytosol] + H+ [cytosol] + Methanesulfonate [cytosol] + Phosphate [cytosol] | several | - | SEED_fig_6666666_289148_peg_2194 and SEED_fig_6666666_289148_peg_2195 | -
NADHNQR: NADH: quinone oxidoreductas, NQR-type | 4 H+ [cytosol] + Sodium [cytosol] + Nicotinamide adenine dinucleotide - reduced [cytosol] + Ubiquinone-8 [cytosol] => Nicotinamide adenine dinucleotide [cytosol] + Ubiquinol-8 [cytosol] + 3 H+ [periplasm] + Sodium [periplasm] | several | - | SEED_fig_6666666_289148_peg_1141 and SEED_fig_6666666_289148_peg_1142 and SEED_fig_6666666_289148_peg_1143 and SEED_fig_6666666_289148_peg_1144 and SEED_fig_6666666_289148_peg_1145 and SEED_fig_6666666_289148_peg_1146 | -
NH4tpp_1: Ammonia ireversible transport (periplasm) | H+ [periplasm] + Ammonium [periplasm] => H+ [cytosol] + Ammonium [cytosol] | several | - | SEED_fig_6666666_289148_peg_1033 or SEED_fig_6666666_289148_peg_767 | -
NIabc: Nickel transport via ABC system | ATP [cytosol] + H2O [cytosol] + Nickel [extracellular space] => ADP [cytosol] + H+ [cytosol] + Nickel [cytosol] + Phosphate [cytosol] | several | 3.6.3.24 | SEED_fig_6666666_289148_peg_1366 | -
OCDCAt2pp: Octadecanoate transport via proton symport | H+ [periplasm] + Octadecanoate (n-C18:0) [periplasm] => H+ [cytosol] + Octadecanoate (n-C18:0) [cytosol] | several | - | SEED_fig_6666666_289148_peg_3011 | -
OCDCEAt2pp: Octadecenoate transport via proton symport | H+ [periplasm] + Octadecenoate (n-C18:1) [periplasm] => H+ [cytosol] + Octadecenoate (n-C18:1) [cytosol] | several | - | SEED_fig_6666666_289148_peg_3011 | -
PIabc: Phosphate transport via ABC system | ATP [cytosol] + H2O [cytosol] + Phosphate [extracellular space] => ADP [cytosol] + H+ [cytosol] + 2 Phosphate [cytosol] | several | 3.6.3.27 | SEED_fig_6666666_289148_peg_2316 | -
PIt7: Phosphate transport in/out via three Na+ symporter | 3 Sodium [extracellular space] + Phosphate [extracellular space] => 3 Sodium [cytosol] + Phosphate [cytosol] | several | - | SEED_fig_6666666_289148_peg_2053 | -
PROabc: L-proline transport via ABC system | ATP [cytosol] + H2O [cytosol] + L-Proline [extracellular space] => ADP [cytosol] + H+ [cytosol] + Phosphate [cytosol] + L-Proline [cytosol] | several | - | SEED_fig_6666666_289148_peg_4018 | -
PTRCabc: Putrescine transport via ABC system | ATP [cytosol] + H2O [cytosol] + Putrescine [extracellular space] => ADP [cytosol] + H+ [cytosol] + Phosphate [cytosol] + Putrescine [cytosol] | several | 3.6.3.31 | SEED_fig_6666666_289148_peg_2048 or SEED_fig_6666666_289148_peg_2756 or SEED_fig_6666666_289148_peg_3551 | -
AGMPTRCtpp: Agmatine/putrescine antiporter (periplasm) | Putrescine [cytosol] + Agmatine [periplasm] <=> Agmatine [cytosol] + Putrescine [periplasm] | several | - | SEED_fig_6666666_289148_peg_3965 | -
RAFFINt2: Raffinose transport in via proton symport | H+ [extracellular space] + Raffinose [extracellular space] => H+ [cytosol] + Raffinose [cytosol] | several | - | - | -
RNF: Ferredoxin:NAD oxidoreductase ( 2 protons traslocation) | 3 H+ [cytosol] + Nicotinamide adenine dinucleotide [cytosol] + Ferredoxin (reduced form 4:2) [cytosol] => Nicotinamide adenine dinucleotide - reduced [cytosol] + 2 H+ [extracellular space] + Ferredoxin (oxidized form 4:2) [cytosol] | several | - | SEED_fig_6666666_289148_peg_3438 and SEED_fig_6666666_289148_peg_3440 and SEED_fig_6666666_289148_peg_3441 and SEED_fig_6666666_289148_peg_3442 and SEED_fig_6666666_289148_peg_3443 | -
SERabcpp: L-serine transport via ABC system (periplasm) | ATP [cytosol] + H2O [cytosol] + L-Serine [periplasm] => ADP [cytosol] + H+ [cytosol] + Phosphate [cytosol] + L-Serine [cytosol] | several | - | SEED_fig_6666666_289148_peg_2048 | -
SO4t2: Sulfate transport in via proton symport | H+ [extracellular space] + Sulfate [extracellular space] => H+ [cytosol] + Sulfate [cytosol] | several | - | SEED_fig_6666666_289148_peg_1584 or SEED_fig_6666666_289148_peg_2848 | -
SPMDabc: Spermidine transport via ABC system | ATP [cytosol] + H2O [cytosol] + Spermidine [extracellular space] => ADP [cytosol] + H+ [cytosol] + Phosphate [cytosol] + Spermidine [cytosol] | several | 3.6.3.31 | SEED_fig_6666666_289148_peg_2048 or SEED_fig_6666666_289148_peg_2200 or SEED_fig_6666666_289148_peg_2756 or SEED_fig_6666666_289148_peg_3551 | -
St: Sulfur diffusion | Sulfur [extracellular space] <=> Sulfur [cytosol] | several | - | none (spontaneous) | -
SULAabc: Sulfoacetate transport via ABC system | ATP [cytosol] + H2O [cytosol] + Sulfoacetate [extracellular space] => ADP [cytosol] + H+ [cytosol] + Phosphate [cytosol] + Sulfoacetate [cytosol] | several | - | SEED_fig_6666666_289148_peg_2194 and SEED_fig_6666666_289148_peg_2195 | -
SULabc: Sulfate transport via ABC system | ATP [cytosol] + H2O [cytosol] + Sulfate [extracellular space] => ADP [cytosol] + H+ [cytosol] + Phosphate [cytosol] + Sulfate [cytosol] | several | 3.6.3.25 | SEED_fig_6666666_289148_peg_1889 or SEED_fig_6666666_289148_peg_617 or (SEED_fig_6666666_289148_peg_1889 and SEED_fig_6666666_289148_peg_605) | -
TARTRt7: Tartrate/succinate antiporter | Succinate [cytosol] + L-tartrate [extracellular space] <=> L-tartrate [cytosol] + Succinate [extracellular space] | several | - | - | -
TAURabc: Taurine transport via ABC system | ATP [cytosol] + H2O [cytosol] + Taurine [extracellular space] => ADP [cytosol] + H+ [cytosol] + Phosphate [cytosol] + Taurine [cytosol] | several | 3.6.3.36 | SEED_fig_6666666_289148_peg_3551 or (SEED_fig_6666666_289148_peg_2194 and SEED_fig_6666666_289148_peg_2195) | -
THMabc: Thiamine transport via ABC system | ATP [cytosol] + H2O [cytosol] + Thiamin [extracellular space] => ADP [cytosol] + H+ [cytosol] + Phosphate [cytosol] + Thiamin [cytosol] | several | - | SEED_fig_6666666_289148_peg_4069 | -
THMDt2: Thymidine transport in via proton symport | H+ [extracellular space] + Thymidine [extracellular space] => H+ [cytosol] + Thymidine [cytosol] | several | - | SEED_fig_6666666_289148_peg_1485 | -
TREabc: Trehalose  transport via ABC system | ATP [cytosol] + H2O [cytosol] + Trehalose [extracellular space] => ADP [cytosol] + H+ [cytosol] + Phosphate [cytosol] + Trehalose [cytosol] | several | - | SEED_fig_6666666_289148_peg_2627 | -
TREpts: Trehalose transport via PEP:Pyr PTS | Phosphoenolpyruvate [cytosol] + Trehalose [extracellular space] => Pyruvate [cytosol] + Alpha,alpha'-Trehalose 6-phosphate [cytosol] | several | 2.7.1.69 | SEED_fig_6666666_289148_peg_1234 or (SEED_fig_6666666_289148_peg_1234 and SEED_fig_6666666_289148_peg_696) | -
TSULabc: Thiosulfate transport via ABC system | ATP [cytosol] + H2O [cytosol] + Thiosulfate [extracellular space] => ADP [cytosol] + H+ [cytosol] + Phosphate [cytosol] + Thiosulfate [cytosol] | several | 3.6.3.25 | SEED_fig_6666666_289148_peg_1889 or SEED_fig_6666666_289148_peg_617 | -
XANt2: Xanthine transport in via proton symport | H+ [extracellular space] + Xanthine [extracellular space] => H+ [cytosol] + Xanthine [cytosol] | several | - | SEED_fig_6666666_289148_peg_2180 | -
XYL3abc: Xylotriose ABC transport | ATP [cytosol] + H2O [cytosol] + Xylotriose [extracellular space] => ADP [cytosol] + H+ [cytosol] + Phosphate [cytosol] + Xylotriose [cytosol] | several | - | - | -
XYLabc: D-xylose transport via ABC system | ATP [cytosol] + H2O [cytosol] + D-Xylose [extracellular space] => ADP [cytosol] + H+ [cytosol] + Phosphate [cytosol] + D-Xylose [cytosol] | several | - | SEED_fig_6666666_289148_peg_2627 | -
XYLANabc: Oligo-xylan ABC transport | ATP [cytosol] + H2O [cytosol] + Xylan (4 backbone units, 1 glcur side chain) [extracellular space] => ADP [cytosol] + H+ [cytosol] + Phosphate [cytosol] + Xylan (4 backbone units, 1 glcur side chain) [cytosol] | several | - | - | -
XYLBabc: Xylobiose ABC transport | ATP [cytosol] + H2O [cytosol] + Xylobiose [extracellular space] => ADP [cytosol] + H+ [cytosol] + Phosphate [cytosol] + Xylobiose [cytosol] | several | - | - | -
XYLt2: D-xylose transport in via proton symport | H+ [extracellular space] + D-Xylose [extracellular space] => H+ [cytosol] + D-Xylose [cytosol] | several | - | SEED_fig_6666666_289148_peg_2902 or SEED_fig_6666666_289148_peg_4165 | -
ACTNabc: Acetoin transport via ABC system | ATP [cytosol] + H2O [cytosol] + R Acetoin [extracellular space] => ADP [cytosol] + H+ [cytosol] + Phosphate [cytosol] + R Acetoin [cytosol] | several | - | SEED_fig_6666666_289148_peg_623 and SEED_fig_6666666_289148_peg_730 | -
ACTNabc1: Acetoin efflux  via ABC system | ATP [cytosol] + H2O [cytosol] + R Acetoin [cytosol] => ADP [cytosol] + H+ [cytosol] + Phosphate [cytosol] + R Acetoin [extracellular space] | several | - | SEED_fig_6666666_289148_peg_623 and SEED_fig_6666666_289148_peg_730 | -
COabc: Cobalt transport via ABC system | ATP [cytosol] + H2O [cytosol] + Co2+ [extracellular space] => ADP [cytosol] + Co2+ [cytosol] + H+ [cytosol] + Phosphate [cytosol] | several | - | SEED_fig_6666666_289148_peg_3849 | -
COBALTt5: Cobalt (Co+2) transport via diffusion (extracellular to cytoplasm) | Co2+ [cytosol] <=> Co2+ [extracellular space] | several | - | SEED_fig_6666666_289148_peg_578 | -
RIBabc: D-ribose transport via ABC system | ATP [cytosol] + H2O [cytosol] + D-Ribose [extracellular space] => ADP [cytosol] + H+ [cytosol] + Phosphate [cytosol] + D-Ribose [cytosol] | several | 3.6.3.17 | SEED_fig_6666666_289148_peg_2627 or SEED_fig_6666666_289148_peg_3336 or SEED_fig_6666666_289148_peg_3878 | -
RIBabc1: D ribose transport out via ABC system | ATP [cytosol] + H2O [cytosol] + D-Ribose [cytosol] => ADP [cytosol] + H+ [cytosol] + Phosphate [cytosol] + D-Ribose [extracellular space] | several | - | SEED_fig_6666666_289148_peg_3878 | -
ZN2t4: Zinc transport out via antiport | Zinc [cytosol] + H+ [extracellular space] + Potassium [extracellular space] => H+ [cytosol] + Potassium [cytosol] + Zinc [extracellular space] | several | - | SEED_fig_6666666_289148_peg_2017 | -
ZNabc: Zinc transport via ABC system | ATP [cytosol] + H2O [cytosol] + Zinc [extracellular space] => ADP [cytosol] + H+ [cytosol] + Phosphate [cytosol] + Zinc [cytosol] | several | 3.6.3.5 | SEED_fig_6666666_289148_peg_3849 | -

Genes: SEED_fig_6666666_289148_peg_1234, SEED_fig_6666666_289148_peg_696, SEED_fig_6666666_289148_peg_623, SEED_fig_6666666_289148_peg_730, SEED_fig_6666666_289148_peg_1485, SEED_fig_6666666_289148_peg_3965, SEED_fig_6666666_289148_peg_2902, SEED_fig_6666666_289148_peg_3329, SEED_fig_6666666_289148_peg_3551, SEED_fig_6666666_289148_peg_3754, SEED_fig_6666666_289148_peg_2194, SEED_fig_6666666_289148_peg_2195, SEED_fig_6666666_289148_peg_2017, SEED_fig_6666666_289148_peg_3878, SEED_fig_6666666_289148_peg_3688, SEED_fig_6666666_289148_peg_4018, SEED_fig_6666666_289148_peg_3849, SEED_fig_6666666_289148_peg_578, SEED_fig_6666666_289148_peg_3596, SEED_fig_6666666_289148_peg_1786, SEED_fig_6666666_289148_peg_3704, SEED_fig_6666666_289148_peg_523, SEED_fig_6666666_289148_peg_246, SEED_fig_6666666_289148_peg_674, SEED_fig_6666666_289148_peg_1153, SEED_fig_6666666_289148_peg_492, SEED_fig_6666666_289148_peg_1030, SEED_fig_6666666_289148_peg_807, SEED_fig_6666666_289148_peg_2040, SEED_fig_6666666_289148_peg_1880, SEED_fig_6666666_289148_peg_2343, SEED_fig_6666666_289148_peg_565, SEED_fig_6666666_289148_peg_2269, SEED_fig_6666666_289148_peg_4186, SEED_fig_6666666_289148_peg_2627, SEED_fig_6666666_289148_peg_1822, SEED_fig_6666666_289148_peg_1481, SEED_fig_6666666_289148_peg_2048, SEED_fig_6666666_289148_peg_3184, SEED_fig_6666666_289148_peg_2628, SEED_fig_6666666_289148_peg_486, SEED_fig_6666666_289148_peg_3170, SEED_fig_6666666_289148_peg_3838, SEED_fig_6666666_289148_peg_2626, SEED_fig_6666666_289148_peg_1366, SEED_fig_6666666_289148_peg_1299, SEED_fig_6666666_289148_peg_1877, SEED_fig_6666666_289148_peg_2833, SEED_fig_6666666_289148_peg_2915, SEED_fig_6666666_289148_peg_617, SEED_fig_6666666_289148_peg_618, SEED_fig_6666666_289148_peg_1141, SEED_fig_6666666_289148_peg_1142, SEED_fig_6666666_289148_peg_1143, SEED_fig_6666666_289148_peg_1144, SEED_fig_6666666_289148_peg_1145, SEED_fig_6666666_289148_peg_1146, SEED_fig_6666666_289148_peg_1033, SEED_fig_6666666_289148_peg_767, SEED_fig_6666666_289148_peg_3011, SEED_fig_6666666_289148_peg_2316, SEED_fig_6666666_289148_peg_2053, SEED_fig_6666666_289148_peg_2756, SEED_fig_6666666_289148_peg_3336, SEED_fig_6666666_289148_peg_3438, SEED_fig_6666666_289148_peg_3440, SEED_fig_6666666_289148_peg_3441, SEED_fig_6666666_289148_peg_3442, SEED_fig_6666666_289148_peg_3443, SEED_fig_6666666_289148_peg_1584, SEED_fig_6666666_289148_peg_2848, SEED_fig_6666666_289148_peg_2200, SEED_fig_6666666_289148_peg_1889, SEED_fig_6666666_289148_peg_605, SEED_fig_6666666_289148_peg_4069, SEED_fig_6666666_289148_peg_2180, SEED_fig_6666666_289148_peg_4165